Glycerophospholipid metabolism in Saccharomyces cerevisiae S288C (part 2 of 2)
Subsystem of The Consensus Genome-Scale Metabolic Model of Yeast (hongzhonglu/digital_cell_course), a genome-scale metabolic model of Saccharomyces cerevisiae S288C. It holds 170 reactions and 20 genes.

reaction | equation | compartment | EC | gene rule | PMID
r_2504: phosphatidyl-N,N-dimethylethanolamine methyltransferase (1-16:0, 2-16:1), ER membrane | S-adenosyl-L-methionine + phosphatidyl-N,N-dimethylethanolamine (1-16:0, 2-16:1) → H+ + S-adenosyl-L-homocysteine + phosphatidylcholine (1-16:0, 2-16:1) | endoplasmic reticulum membrane | 2.1.1.17, 2.1.1.71 | OPI3 | 22345606
r_2521: ethanolaminephosphotransferase (1-16:1, 2-16:1), ER membrane | diglyceride (1-16:1, 2-16:1) + CDP-ethanolamine → H+ + CMP + phosphatidylethanolamine (1-16:1, 2-16:1) | endoplasmic reticulum membrane | 2.7.8.1, 2.7.8.2 | EPT1 | 22345606
r_2489: PE methyltransferase (1-16:1, 2-16:1), ER membrane | S-adenosyl-L-methionine + phosphatidylethanolamine (1-16:1, 2-16:1) → H+ + S-adenosyl-L-homocysteine + phosphatidyl-N-methylethanolamine (1-16:1, 2-16:1) | endoplasmic reticulum membrane | 2.1.1.17, 2.1.1.71 | CHO2 or OPI3 | 22345606
r_2497: phosphatidyl-N-methylethanolamine methyltransferase (1-16:1, 2-16:1), ER membrane | S-adenosyl-L-methionine + phosphatidyl-N-methylethanolamine (1-16:1, 2-16:1) → H+ + S-adenosyl-L-homocysteine + phosphatidyl-N,N-dimethylethanolamine (1-16:1, 2-16:1) | endoplasmic reticulum membrane | 2.1.1.17, 2.1.1.71 | OPI3 | 22345606
r_2505: phosphatidyl-N,N-dimethylethanolamine methyltransferase (1-16:1, 2-16:1), ER membrane | S-adenosyl-L-methionine + phosphatidyl-N,N-dimethylethanolamine (1-16:1, 2-16:1) → H+ + S-adenosyl-L-homocysteine + phosphatidylcholine (1-16:1, 2-16:1) | endoplasmic reticulum membrane | 2.1.1.17, 2.1.1.71 | OPI3 | 22345606
r_2522: ethanolaminephosphotransferase (1-18:0, 2-16:1), ER membrane | diglyceride (1-18:0, 2-16:1) + CDP-ethanolamine → H+ + CMP + phosphatidylethanolamine (1-18:0, 2-16:1) | endoplasmic reticulum membrane | 2.7.8.1, 2.7.8.2 | EPT1 | 22345606
r_2490: PE methyltransferase (1-18:0, 2-16:1), ER membrane | S-adenosyl-L-methionine + phosphatidylethanolamine (1-18:0, 2-16:1) → H+ + S-adenosyl-L-homocysteine + phosphatidyl-N-methylethanolamine (1-18:0, 2-16:1) | endoplasmic reticulum membrane | 2.1.1.17, 2.1.1.71 | CHO2 or OPI3 | 22345606
r_2523: ethanolaminephosphotransferase (1-18:1, 2-16:1), ER membrane | diglyceride (1-18:1, 2-16:1) + CDP-ethanolamine → H+ + CMP + phosphatidylethanolamine (1-18:1, 2-16:1) | endoplasmic reticulum membrane | 2.7.8.1, 2.7.8.2 | EPT1 | 22345606
r_2491: PE methyltransferase (1-18:1, 2-16:1), ER membrane | S-adenosyl-L-methionine + phosphatidylethanolamine (1-18:1, 2-16:1) → H+ + S-adenosyl-L-homocysteine + phosphatidyl-N-methylethanolamine (1-18:1, 2-16:1) | endoplasmic reticulum membrane | 2.1.1.17, 2.1.1.71 | CHO2 or OPI3 | 22345606
r_2524: ethanolaminephosphotransferase (1-16:0, 2-18:1), ER membrane | diglyceride (1-16:0, 2-18:1) + CDP-ethanolamine → H+ + CMP + phosphatidylethanolamine (1-16:0, 2-18:1) | endoplasmic reticulum membrane | 2.7.8.1, 2.7.8.2 | EPT1 | 22345606
r_2492: PE methyltransferase (1-16:0, 2-18:1), ER membrane | S-adenosyl-L-methionine + phosphatidylethanolamine (1-16:0, 2-18:1) → H+ + S-adenosyl-L-homocysteine + phosphatidyl-N-methylethanolamine (1-16:0, 2-18:1) | endoplasmic reticulum membrane | 2.1.1.17, 2.1.1.71 | CHO2 or OPI3 | 22345606
r_2500: phosphatidyl-N-methylethanolamine methyltransferase (1-16:0, 2-18:1), ER membrane | S-adenosyl-L-methionine + phosphatidyl-N-methylethanolamine (1-16:0, 2-18:1) → H+ + S-adenosyl-L-homocysteine + phosphatidyl-N,N-dimethylethanolamine (1-16:0, 2-18:1) | endoplasmic reticulum membrane | 2.1.1.17, 2.1.1.71 | OPI3 | 22345606
r_2508: phosphatidyl-N,N-dimethylethanolamine methyltransferase (1-16:0, 2-18:1), ER membrane | S-adenosyl-L-methionine + phosphatidyl-N,N-dimethylethanolamine (1-16:0, 2-18:1) → H+ + S-adenosyl-L-homocysteine + phosphatidylcholine (1-16:0, 2-18:1) | endoplasmic reticulum membrane | 2.1.1.17, 2.1.1.71 | OPI3 | 22345606
r_2525: ethanolaminephosphotransferase (1-16:1, 2-18:1), ER membrane | diglyceride (1-16:1, 2-18:1) + CDP-ethanolamine → H+ + CMP + phosphatidylethanolamine (1-16:1, 2-18:1) | endoplasmic reticulum membrane | 2.7.8.1, 2.7.8.2 | EPT1 | 22345606
r_2493: PE methyltransferase (1-16:1, 2-18:1), ER membrane | S-adenosyl-L-methionine + phosphatidylethanolamine (1-16:1, 2-18:1) → H+ + S-adenosyl-L-homocysteine + phosphatidyl-N-methylethanolamine (1-16:1, 2-18:1) | endoplasmic reticulum membrane | 2.1.1.17, 2.1.1.71 | CHO2 or OPI3 | 22345606
r_2501: phosphatidyl-N-methylethanolamine methyltransferase (1-16:1, 2-18:1), ER membrane | S-adenosyl-L-methionine + phosphatidyl-N-methylethanolamine (1-16:1, 2-18:1) → H+ + S-adenosyl-L-homocysteine + phosphatidyl-N,N-dimethylethanolamine (1-16:1, 2-18:1) | endoplasmic reticulum membrane | 2.1.1.17, 2.1.1.71 | OPI3 | 22345606
r_2509: phosphatidyl-N,N-dimethylethanolamine methyltransferase (1-16:1, 2-18:1), ER membrane | S-adenosyl-L-methionine + phosphatidyl-N,N-dimethylethanolamine (1-16:1, 2-18:1) → H+ + S-adenosyl-L-homocysteine + phosphatidylcholine (1-16:1, 2-18:1) | endoplasmic reticulum membrane | 2.1.1.17, 2.1.1.71 | OPI3 | 22345606
r_2526: ethanolaminephosphotransferase (1-18:0, 2-18:1), ER membrane | diglyceride (1-18:0, 2-18:1) + CDP-ethanolamine → H+ + CMP + phosphatidylethanolamine (1-18:0, 2-18:1) | endoplasmic reticulum membrane | 2.7.8.1, 2.7.8.2 | EPT1 | 22345606
r_2494: PE methyltransferase (1-18:0, 2-18:1), ER membrane | S-adenosyl-L-methionine + phosphatidylethanolamine (1-18:0, 2-18:1) → H+ + S-adenosyl-L-homocysteine + phosphatidyl-N-methylethanolamine (1-18:0, 2-18:1) | endoplasmic reticulum membrane | 2.1.1.17, 2.1.1.71 | CHO2 or OPI3 | 22345606
r_2502: phosphatidyl-N-methylethanolamine methyltransferase (1-18:0, 2-18:1), ER membrane | S-adenosyl-L-methionine + phosphatidyl-N-methylethanolamine (1-18:0, 2-18:1) → H+ + S-adenosyl-L-homocysteine + phosphatidyl-N,N-dimethylethanolamine (1-18:0, 2-18:1) | endoplasmic reticulum membrane | 2.1.1.17, 2.1.1.71 | OPI3 | 22345606
r_2510: phosphatidyl-N,N-dimethylethanolamine methyltransferase (1-18:0, 2-18:1), ER membrane | S-adenosyl-L-methionine + phosphatidyl-N,N-dimethylethanolamine (1-18:0, 2-18:1) → H+ + S-adenosyl-L-homocysteine + phosphatidylcholine (1-18:0, 2-18:1) | endoplasmic reticulum membrane | 2.1.1.17, 2.1.1.71 | OPI3 | 22345606
r_2527: ethanolaminephosphotransferase (1-18:1, 2-18:1), ER membrane | diglyceride (1-18:1, 2-18:1) + CDP-ethanolamine → H+ + CMP + phosphatidylethanolamine (1-18:1, 2-18:1) | endoplasmic reticulum membrane | 2.7.8.1, 2.7.8.2 | EPT1 | 22345606
r_2495: PE methyltransferase (1-18:1, 2-18:1), ER membrane | S-adenosyl-L-methionine + phosphatidylethanolamine (1-18:1, 2-18:1) → H+ + S-adenosyl-L-homocysteine + phosphatidyl-N-methylethanolamine (1-18:1, 2-18:1) | endoplasmic reticulum membrane | 2.1.1.17, 2.1.1.71 | CHO2 or OPI3 | 22345606
r_2528: cholinephosphotransferase (1-16:0, 2-16:1), ER membrane | diglyceride (1-16:0, 2-16:1) + CDP-choline → H+ + CMP + phosphatidylcholine (1-16:0, 2-16:1) | endoplasmic reticulum membrane | 2.7.8.1, 2.7.8.2 | EPT1 or CPT1 | 22345606
r_2529: cholinephosphotransferase (1-16:1, 2-16:1), ER membrane | diglyceride (1-16:1, 2-16:1) + CDP-choline → H+ + CMP + phosphatidylcholine (1-16:1, 2-16:1) | endoplasmic reticulum membrane | 2.7.8.1, 2.7.8.2 | EPT1 or CPT1 | 22345606
r_2530: cholinephosphotransferase (1-18:0, 2-16:1), ER membrane | diglyceride (1-18:0, 2-16:1) + CDP-choline → H+ + CMP + phosphatidylcholine (1-18:0, 2-16:1) | endoplasmic reticulum membrane | 2.7.8.1, 2.7.8.2 | EPT1 or CPT1 | 22345606
r_2531: cholinephosphotransferase (1-18:1, 2-16:1), ER membrane | diglyceride (1-18:1, 2-16:1) + CDP-choline → H+ + CMP + phosphatidylcholine (1-18:1, 2-16:1) | endoplasmic reticulum membrane | 2.7.8.1, 2.7.8.2 | EPT1 or CPT1 | 22345606
r_2532: cholinephosphotransferase (1-16:0, 2-18:1), ER membrane | diglyceride (1-16:0, 2-18:1) + CDP-choline → H+ + CMP + phosphatidylcholine (1-16:0, 2-18:1) | endoplasmic reticulum membrane | 2.7.8.1, 2.7.8.2 | EPT1 or CPT1 | 22345606
r_2533: cholinephosphotransferase (1-16:1, 2-18:1), ER membrane | diglyceride (1-16:1, 2-18:1) + CDP-choline → H+ + CMP + phosphatidylcholine (1-16:1, 2-18:1) | endoplasmic reticulum membrane | 2.7.8.1, 2.7.8.2 | EPT1 or CPT1 | 22345606
r_2534: cholinephosphotransferase (1-18:0, 2-18:1), ER membrane | diglyceride (1-18:0, 2-18:1) + CDP-choline → H+ + CMP + phosphatidylcholine (1-18:0, 2-18:1) | endoplasmic reticulum membrane | 2.7.8.1, 2.7.8.2 | EPT1 or CPT1 | 22345606
r_2535: cholinephosphotransferase (1-18:1, 2-18:1), ER membrane | diglyceride (1-18:1, 2-18:1) + CDP-choline → H+ + CMP + phosphatidylcholine (1-18:1, 2-18:1) | endoplasmic reticulum membrane | 2.7.8.1, 2.7.8.2 | EPT1 or CPT1 | 22345606
r_2542: PGP phosphatase (1-16:0, 2-16:1), mitochondrial membrane | 3-(3-sn-phosphatidyl)-sn-glycerol 1-phosphate (1-16:0, 2-16:1) + H2O → 2 H+ + phosphatidylglycerol (1-16:0, 2-16:1) + phosphate | mitochondrial membrane | 3.1.3.27 | GEP4 | 22345606
r_3098: PG phospholipase C (1-16:0, 2-16:1), mitochondrial membrane | H2O + phosphatidylglycerol (1-16:0, 2-16:1) → 2 H+ + glycerol 3-phosphate + diglyceride (1-16:0, 2-16:1) | mitochondrial membrane | 3.1.4.- | PGC1 | 22345606
r_2543: PGP phosphatase (1-16:1, 2-16:1), mitochondrial membrane | 3-(3-sn-phosphatidyl)-sn-glycerol 1-phosphate (1-16:1, 2-16:1) + H2O → 2 H+ + phosphate + phosphatidylglycerol (1-16:1, 2-16:1) | mitochondrial membrane | 3.1.3.27 | GEP4 | 22345606
r_3099: PG phospholipase C (1-16:1, 2-16:1), mitochondrial membrane | H2O + phosphatidylglycerol (1-16:1, 2-16:1) → 2 H+ + glycerol 3-phosphate + diglyceride (1-16:1, 2-16:1) | mitochondrial membrane | 3.1.4.- | PGC1 | 22345606
r_2544: PGP phosphatase (1-18:0, 2-16:1), mitochondrial membrane | 3-(3-sn-phosphatidyl)-sn-glycerol 1-phosphate (1-18:0, 2-16:1) + H2O → 2 H+ + phosphate + phosphatidylglycerol (1-18:0, 2-16:1) | mitochondrial membrane | 3.1.3.27 | GEP4 | 22345606
r_3100: PG phospholipase C (1-18:0, 2-16:1), mitochondrial membrane | H2O + phosphatidylglycerol (1-18:0, 2-16:1) → 2 H+ + glycerol 3-phosphate + diglyceride (1-18:0, 2-16:1) | mitochondrial membrane | 3.1.4.- | PGC1 | 22345606
r_2545: PGP phosphatase (1-18:1, 2-16:1), mitochondrial membrane | 3-(3-sn-phosphatidyl)-sn-glycerol 1-phosphate (1-18:1, 2-16:1) + H2O → 2 H+ + phosphate + phosphatidylglycerol (1-18:1, 2-16:1) | mitochondrial membrane | 3.1.3.27 | GEP4 | 22345606
r_3101: PG phospholipase C (1-18:1, 2-16:1), mitochondrial membrane | H2O + phosphatidylglycerol (1-18:1, 2-16:1) → 2 H+ + glycerol 3-phosphate + diglyceride (1-18:1, 2-16:1) | mitochondrial membrane | 3.1.4.- | PGC1 | 22345606
r_2546: PGP phosphatase (1-16:0, 2-18:1), mitochondrial membrane | 3-(3-sn-phosphatidyl)-sn-glycerol 1-phosphate (1-16:0, 2-18:1) + H2O → 2 H+ + phosphate + phosphatidylglycerol (1-16:0, 2-18:1) | mitochondrial membrane | 3.1.3.27 | GEP4 | 22345606
r_3102: PG phospholipase C (1-16:0, 2-18:1), mitochondrial membrane | H2O + phosphatidylglycerol (1-16:0, 2-18:1) → 2 H+ + glycerol 3-phosphate + diglyceride (1-16:0, 2-18:1) | mitochondrial membrane | 3.1.4.- | PGC1 | 22345606
r_2547: PGP phosphatase (1-16:1, 2-18:1), mitochondrial membrane | 3-(3-sn-phosphatidyl)-sn-glycerol 1-phosphate (1-16:1, 2-18:1) + H2O → 2 H+ + phosphate + phosphatidylglycerol (1-16:1, 2-18:1) | mitochondrial membrane | 3.1.3.27 | GEP4 | 22345606
r_3103: PG phospholipase C (1-16:1, 2-18:1), mitochondrial membrane | H2O + phosphatidylglycerol (1-16:1, 2-18:1) → 2 H+ + glycerol 3-phosphate + diglyceride (1-16:1, 2-18:1) | mitochondrial membrane | 3.1.4.- | PGC1 | 22345606
r_2812: lysoPC acyltransferase (1-16:0, 2-16:1), mitochondrial membrane | 1-acylglycerophosphocholine (16:0) + palmitoleoyl-CoA(4-) → phosphatidylcholine (1-16:0, 2-16:1) + CoA | mitochondrial membrane | - | - | -
r_2813: lysoPC acyltransferase (1-16:0, 2-18:1), mitochondrial membrane | 1-acylglycerophosphocholine (16:0) + oleoyl-CoA → phosphatidylcholine (1-16:0, 2-18:1) + CoA | mitochondrial membrane | - | - | -
r_2814: lysoPC acyltransferase (1-16:1, 2-16:1), mitochondrial membrane | 1-acylglycerophosphocholine (16:1) + palmitoleoyl-CoA(4-) → phosphatidylcholine (1-16:1, 2-16:1) + CoA | mitochondrial membrane | - | - | -
r_2815: lysoPC acyltransferase (1-16:1, 2-18:1), mitochondrial membrane | 1-acylglycerophosphocholine (16:1) + oleoyl-CoA → phosphatidylcholine (1-16:1, 2-18:1) + CoA | mitochondrial membrane | - | - | -
r_2816: lysoPC acyltransferase (1-18:0, 2-16:1), mitochondrial membrane | 1-acylglycerophosphocholine (18:0) + palmitoleoyl-CoA(4-) → phosphatidylcholine (1-18:0, 2-16:1) + CoA | mitochondrial membrane | - | - | -
r_2817: lysoPC acyltransferase (1-18:0, 2-18:1), mitochondrial membrane | 1-acylglycerophosphocholine (18:0) + oleoyl-CoA → phosphatidylcholine (1-18:0, 2-18:1) + CoA | mitochondrial membrane | - | - | -
r_2818: lysoPC acyltransferase (1-18:1, 2-16:1), mitochondrial membrane | 1-acylglycerophosphocholine (18:1) + palmitoleoyl-CoA(4-) → phosphatidylcholine (1-18:1, 2-16:1) + CoA | mitochondrial membrane | - | - | -
r_2819: lysoPC acyltransferase (1-18:1, 2-18:1), mitochondrial membrane | 1-acylglycerophosphocholine (18:1) + oleoyl-CoA → phosphatidylcholine (1-18:1, 2-18:1) + CoA | mitochondrial membrane | - | - | -
r_3031: LPC phospholipase B (16:1), ER membrane | H2O + 1-acylglycerophosphocholine (16:1) → H+ + palmitoleate + sn-glycero-3-phosphocholine | endoplasmic reticulum membrane | 3.1.1.5 | NTE1 | 22345606
r_3032: LPC phospholipase B (18:0), ER membrane | H2O + 1-acylglycerophosphocholine (18:0) → H+ + stearate + sn-glycero-3-phosphocholine | endoplasmic reticulum membrane | 3.1.1.5 | NTE1 | 22345606
r_3046: PE phospholipase B (1-16:0, 2-16:1), cell envelope | H2O + phosphatidylethanolamine (1-16:0, 2-16:1) → H+ + palmitoleate + 1-acylglycerophosphoethanolamine (16:0) | cell envelope | 3.1.1.5 | PLB2 or PLB1 | 22345606
r_3054: LPE phospholipase B (16:0), cell envelope | H2O + 1-acylglycerophosphoethanolamine (16:0) → H+ + palmitate + sn-glycero-3-phosphoethanolamine | cell envelope | 3.1.1.5 | PLB2 or PLB1 | 22345606
r_3047: PE phospholipase B (1-16:1, 2-16:1), cell envelope | H2O + phosphatidylethanolamine (1-16:1, 2-16:1) → H+ + palmitoleate + 1-acylglycerophosphoethanolamine (16:1) | cell envelope | 3.1.1.5 | PLB2 or PLB1 | 22345606
r_3055: LPE phospholipase B (16:1), cell envelope | H2O + 1-acylglycerophosphoethanolamine (16:1) → H+ + palmitoleate + sn-glycero-3-phosphoethanolamine | cell envelope | 3.1.1.5 | PLB2 or PLB1 | 22345606
r_3048: PE phospholipase B (1-18:0, 2-16:1), cell envelope | H2O + phosphatidylethanolamine (1-18:0, 2-16:1) → H+ + palmitoleate + 1-acylglycerophosphoethanolamine (18:0) | cell envelope | 3.1.1.5 | PLB2 or PLB1 | 22345606
r_3056: LPE phospholipase B (18:0), cell envelope | H2O + 1-acylglycerophosphoethanolamine (18:0) → H+ + stearate + sn-glycero-3-phosphoethanolamine | cell envelope | 3.1.1.5 | PLB2 or PLB1 | 22345606
r_3049: PE phospholipase B (1-18:1, 2-16:1), cell envelope | H2O + phosphatidylethanolamine (1-18:1, 2-16:1) → H+ + palmitoleate + 1-acylglycerophosphoethanolamine (18:1) | cell envelope | 3.1.1.5 | PLB2 or PLB1 | 22345606
r_3057: LPE phospholipase B (18:1), cell envelope | H2O + 1-acylglycerophosphoethanolamine (18:1) → H+ + oleate + sn-glycero-3-phosphoethanolamine | cell envelope | 3.1.1.5 | PLB2 or PLB1 | 22345606
r_3050: PE phospholipase B (1-16:0, 2-18:1), cell envelope | H2O + phosphatidylethanolamine (1-16:0, 2-18:1) → H+ + oleate + 1-acylglycerophosphoethanolamine (16:0) | cell envelope | 3.1.1.5 | PLB2 or PLB1 | 22345606
r_3051: PE phospholipase B (1-16:1, 2-18:1), cell envelope | H2O + phosphatidylethanolamine (1-16:1, 2-18:1) → H+ + oleate + 1-acylglycerophosphoethanolamine (16:1) | cell envelope | 3.1.1.5 | PLB2 or PLB1 | 22345606
r_3052: PE phospholipase B (1-18:0, 2-18:1), cell envelope | H2O + phosphatidylethanolamine (1-18:0, 2-18:1) → H+ + oleate + 1-acylglycerophosphoethanolamine (18:0) | cell envelope | 3.1.1.5 | PLB2 or PLB1 | 22345606
r_3053: PE phospholipase B (1-18:1, 2-18:1), cell envelope | H2O + phosphatidylethanolamine (1-18:1, 2-18:1) → H+ + oleate + 1-acylglycerophosphoethanolamine (18:1) | cell envelope | 3.1.1.5 | PLB2 or PLB1 | 22345606
r_3058: PS phospholipase B (1-16:0, 2-16:1), cell envelope | H2O + phosphatidyl-L-serine (1-16:0, 2-16:1) → H+ + palmitoleate + 1-acylglycerophosphoserine (16:0) | cell envelope | 3.1.1.5 | PLB2 or PLB3 | 22345606
r_3066: LPS phospholipase B (16:0), cell envelope | H2O + 1-acylglycerophosphoserine (16:0) → H+ + palmitate + sn-glycero-3-phosphoserine | cell envelope | 3.1.1.5 | PLB2 or PLB3 | 22345606
r_3059: PS phospholipase B (1-16:1, 2-16:1), cell envelope | H2O + phosphatidyl-L-serine (1-16:1, 2-16:1) → H+ + palmitoleate + 1-acylglycerophosphoserine (16:1) | cell envelope | 3.1.1.5 | PLB2 or PLB3 | 22345606
r_3067: LPS phospholipase B (16:1), cell envelope | H2O + 1-acylglycerophosphoserine (16:1) → H+ + palmitoleate + sn-glycero-3-phosphoserine | cell envelope | 3.1.1.5 | PLB2 or PLB3 | 22345606
r_3060: PS phospholipase B (1-18:0, 2-16:1), cell envelope | H2O + phosphatidyl-L-serine (1-18:0, 2-16:1) → H+ + palmitoleate + 1-acylglycerophosphoserine (18:0) | cell envelope | 3.1.1.5 | PLB2 or PLB3 | 22345606
r_3068: LPS phospholipase B (18:0), cell envelope | H2O + 1-acylglycerophosphoserine (18:0) → H+ + stearate + sn-glycero-3-phosphoserine | cell envelope | 3.1.1.5 | PLB2 or PLB3 | 22345606
r_3061: PS phospholipase B (1-18:1, 2-16:1), cell envelope | H2O + phosphatidyl-L-serine (1-18:1, 2-16:1) → H+ + palmitoleate + 1-acylglycerophosphoserine (18:1) | cell envelope | 3.1.1.5 | PLB2 or PLB3 | 22345606
r_3069: LPS phospholipase B (18:1), cell envelope | H2O + 1-acylglycerophosphoserine (18:1) → H+ + oleate + sn-glycero-3-phosphoserine | cell envelope | 3.1.1.5 | PLB2 or PLB3 | 22345606
r_3062: PS phospholipase B (1-16:0, 2-18:1), cell envelope | H2O + phosphatidyl-L-serine (1-16:0, 2-18:1) → H+ + oleate + 1-acylglycerophosphoserine (16:0) | cell envelope | 3.1.1.5 | PLB2 or PLB3 | 22345606
r_3063: PS phospholipase B (1-16:1, 2-18:1), cell envelope | H2O + phosphatidyl-L-serine (1-16:1, 2-18:1) → H+ + oleate + 1-acylglycerophosphoserine (16:1) | cell envelope | 3.1.1.5 | PLB2 or PLB3 | 22345606
r_3064: PS phospholipase B (1-18:0, 2-18:1), cell envelope | H2O + phosphatidyl-L-serine (1-18:0, 2-18:1) → H+ + oleate + 1-acylglycerophosphoserine (18:0) | cell envelope | 3.1.1.5 | PLB2 or PLB3 | 22345606
r_3065: PS phospholipase B (1-18:1, 2-18:1), cell envelope | H2O + phosphatidyl-L-serine (1-18:1, 2-18:1) → H+ + oleate + 1-acylglycerophosphoserine (18:1) | cell envelope | 3.1.1.5 | PLB2 or PLB3 | 22345606
r_3104: PC phospholipase D (1-16:0, 2-16:1), cell envelope | H+ + phosphatidylcholine (1-16:0, 2-16:1) + H2O → choline + phosphatidate (1-16:0, 2-16:1) | cell envelope | 3.1.4.4 | SPO14 | 22345606
r_3105: PC phospholipase D (1-16:1, 2-16:1), cell envelope | H+ + H2O + phosphatidylcholine (1-16:1, 2-16:1) → choline + phosphatidate (1-16:1, 2-16:1) | cell envelope | 3.1.4.4 | SPO14 | 22345606
r_3106: PC phospholipase D (1-18:0, 2-16:1), cell envelope | H+ + H2O + phosphatidylcholine (1-18:0, 2-16:1) → choline + phosphatidate (1-18:0, 2-16:1) | cell envelope | 3.1.4.4 | SPO14 | 22345606
r_3107: PC phospholipase D (1-18:1, 2-16:1), cell envelope | H+ + H2O + phosphatidylcholine (1-18:1, 2-16:1) → choline + phosphatidate (1-18:1, 2-16:1) | cell envelope | 3.1.4.4 | SPO14 | 22345606
r_3108: PC phospholipase D (1-16:0, 2-18:1), cell envelope | H+ + H2O + phosphatidylcholine (1-16:0, 2-18:1) → choline + phosphatidate (1-16:0, 2-18:1) | cell envelope | 3.1.4.4 | SPO14 | 22345606
r_3109: PC phospholipase D (1-16:1, 2-18:1), cell envelope | H+ + H2O + phosphatidylcholine (1-16:1, 2-18:1) → choline + phosphatidate (1-16:1, 2-18:1) | cell envelope | 3.1.4.4 | SPO14 | 22345606
r_3110: PC phospholipase D (1-18:0, 2-18:1), cell envelope | H+ + H2O + phosphatidylcholine (1-18:0, 2-18:1) → choline + phosphatidate (1-18:0, 2-18:1) | cell envelope | 3.1.4.4 | SPO14 | 22345606
r_3111: PC phospholipase D (1-18:1, 2-18:1), cell envelope | H+ + H2O + phosphatidylcholine (1-18:1, 2-18:1) → choline + phosphatidate (1-18:1, 2-18:1) | cell envelope | 3.1.4.4 | SPO14 | 22345606